Homologous recombination - Sphingomonas sp. MS122
KEGG pathway spms03440
Organism: Sphingomonas sp. MS122 (Prokaryotes > Bacteria > Alphaproteobacteria > Sphingomonas)
Derived from the reference map by orthology, which does not show that the pathway is active here.
Only part of this genome's gene assignments is listed here.
Class: Genetic Information Processing > Replication and repair

[Genes]
pnp (ACO227_06020): polyribonucleotide nucleotidyltransferase [K00962; EC 2.7.7.8]
ruvC (ACO227_19065): crossover junction endodeoxyribonuclease RuvC [K01159; EC 3.1.21.10]
dnaG (ACO227_14575): DNA primase [K02316; EC 2.7.7.101]
polA (ACO227_06785): DNA polymerase I [K02335; EC 2.7.7.7]
dnaE (ACO227_16260): DNA polymerase III subunit alpha [K02337; EC 2.7.7.7]
dnaN (ACO227_01595): DNA polymerase III subunit beta [K02338; EC 2.7.7.7]
dnaQ (ACO227_06530): DNA polymerase III subunit epsilon [K02342; EC 2.7.7.7]
ssb (ACO227_07025): single-strand DNA-binding protein [K03111]
ruvA (ACO227_19055): Holliday junction branch migration protein RuvA [K03550]
recA (ACO227_15575): recombination protein RecA [K03553]
recO (ACO227_10020): DNA repair protein RecO (recombination protein O) [K03584]
recN (ACO227_00400): DNA repair protein RecN (Recombination protein N) [K03631]
recQ (ACO227_06880): ATP-dependent DNA helicase RecQ [K03654; EC 5.6.2.4]
recG (ACO227_00060): ATP-dependent DNA helicase RecG [K03655; EC 5.6.2.4]
recJ (ACO227_09465): single-stranded-DNA-specific exonuclease [K07462; EC 3.1.-.-]
addA (ACO227_13485): ATP-dependent helicase/nuclease subunit A [K16898; EC 5.6.2.4, 3.1.-.-]
addB (ACO227_13480): ATP-dependent helicase/nuclease subunit B [K16899; EC 5.6.2.4, 3.1.-.-]
